AGORA2 Mycobacterium abscessus 4S 0116 R: Glycerophospholipid metabolism (part 2 of 2)
Organism: Mycobacterium abscessus 4S 0116 R
144 reactions and 27 genes.
Reactions are grouped by the subsystem they have in other AGORA2 strains.

- 1-isohexadecanoyl-sn-glycerol 3-phosphate (14-methyl-pentadecanoyl, iso-C16) + fa6coa,Iso-C16:0 CoA Isohexadecanoyl-CoA → CoA + H+ + 1,2-diisohexadecanoyl-sn-glycerol 3-phosphate (14-methyl-pentadecanoyl, iso-C16) in the cytoplasm. isohexadecanoyl-1-acylglycerol-3-phosphate O-acyltransferase (EC 2.3.1.51), encoded by HJ96_RS08110 or HJ96_RS13500 or HJ96_RS22750 or HJ96_RS12480 or HJ96_RS22745.
- CTP + H+ + 1,2-diisohexadecanoyl-sn-glycerol 3-phosphate (14-methyl-pentadecanoyl, iso-C16) → CDP-1,2-diisohexadecanoylglycerol (14-methyl-pentadecanoyl, iso-C16) + Diphosphate in the cytoplasm. isohexadecanoyl-phosphatidate cytidylyltransferase (EC 2.7.7.41), encoded by HJ96_RS09025.
- CDP-1,2-diisohexadecanoylglycerol (14-methyl-pentadecanoyl, iso-C16) + L-serine → CMP + H+ + Phosphatidylserine (14-methyl-pentadecanoyl, iso-C16) in the cytoplasm. isohexadecanoyl-CDPdiacylglycerol-serine O-phosphatidyltransferase (EC 2.7.8.8), encoded by HJ96_RS19350.
- H+ + Phosphatidylserine (14-methyl-pentadecanoyl, iso-C16) → CO2 + Phosphatidylethanolamine (14-methyl-pentadecanoyl, iso-C16) in the cytoplasm. isohexadecanoyl-phosphatidylserine decarboxylase (EC 4.1.1.65), encoded by HJ96_RS19345.
- 1-anteisopentadecanoyl-sn-glycerol 3-phosphate (12-methyl-tetradecanoyl, anteiso-C15) + fa4coa,Anteiso-C15:0 CoA Anteisopentadecanoyl-CoA → CoA + H+ + 1,2-dianteisopentadecanoyl-sn-glycerol 3-phosphate (12-methyl-tetradecanoyl, anteiso-C15) in the cytoplasm. anteisopentadecanoyl-1-acylglycerol-3-phosphate O-acyltransferase (EC 2.3.1.51), encoded by HJ96_RS08110 or HJ96_RS13500 or HJ96_RS12480 or HJ96_RS22745 or HJ96_RS22750.
- CTP + H+ + 1,2-dianteisopentadecanoyl-sn-glycerol 3-phosphate (12-methyl-tetradecanoyl, anteiso-C15) → CDP-1,2-dianteisopentadecanoylglycerol (12-methyl-tetradecanoyl, anteiso-C15) + Diphosphate in the cytoplasm. anteisopentadecanoyl-phosphatidate cytidylyltransferase (EC 2.7.7.41), encoded by HJ96_RS09025.
- CDP-1,2-dianteisopentadecanoylglycerol (12-methyl-tetradecanoyl, anteiso-C15) + L-serine → CMP + H+ + Phosphatidylserine (12-methyl-tetradecanoyl, anteiso-C15) in the cytoplasm. anteisopentadecanoyl-CDPdiacylglycerol-serine O-phosphatidyltransferase (EC 2.7.8.8), encoded by HJ96_RS19350.
- H+ + Phosphatidylserine (12-methyl-tetradecanoyl, anteiso-C15) → CO2 + Phosphatidylethanolamine (12-methyl-tetradecanoyl, anteiso-C15) in the cytoplasm. anteisopentadecanoyl-phosphatidylserine decarboxylase (EC 4.1.1.65), encoded by HJ96_RS19345.
- CTP + H+ + 1,2-didodecanoyl-sn-glycerol 3-phosphate → CDP-1,2-didodecanoylglycerol + Diphosphate in the cytoplasm. CDP-diacylglycerol synthetase (n-C12:0) (EC 2.7.7.41), encoded by HJ96_RS09025.
- CDP-1,2-didodecanoylglycerol + L-serine → CMP + H+ + phosphatidylserine (didodecanoyl, n-C12:0) in the cytoplasm. Phosphatidylserine syntase (n-C12:0) (EC 2.7.8.8), encoded by HJ96_RS19350.
- H+ + phosphatidylserine (didodecanoyl, n-C12:0) → CO2 + phosphatidylethanolamine (didodecanoyl, n-C12:0) in the cytoplasm. Phosphatidylserine decarboxylase (n-C12:0) (EC 4.1.1.65), encoded by HJ96_RS19345.
- 1-tetradecanoyl-sn-glycerol 3-phosphate + Myristoyl-ACP (n-C14:0ACP) → acyl carrier protein + 1,2-ditetradecanoyl-sn-glycerol 3-phosphate in the cytoplasm. 1-tetradecanoyl-sn-glycerol 3-phosphate O-acyltransferase (n-C14:0) (EC 2.3.1.51), encoded by HJ96_RS22745 or HJ96_RS12480 or HJ96_RS22750 or HJ96_RS08110 or HJ96_RS13500.
- 1-tetradec-7-enoyl-sn-glycerol 3-phosphate + cis-tetradec-7-enoyl-[acyl-carrier protein] (n-C14:1) → acyl carrier protein + 1,2-ditetradec-7-enoyl-sn-glycerol 3-phosphate in the cytoplasm. 1-tetradec-7-enoyl-sn-glycerol 3-phosphate O-acyltransferase (n-C14:1) (EC 2.3.1.51), encoded by HJ96_RS13500 or HJ96_RS08110 or HJ96_RS12480 or HJ96_RS22745 or HJ96_RS22750.
- CTP + H+ + 1,2-ditetradec-7-enoyl-sn-glycerol 3-phosphate → CDP-1,2-ditetradec-7-enoylglycerol + Diphosphate in the cytoplasm. CDP-diacylglycerol synthetase (n-C14:1) (EC 2.7.7.41), encoded by HJ96_RS09025.
- CDP-1,2-ditetradec-7-enoylglycerol + L-serine → CMP + H+ + phosphatidylserine (ditetradec-7-enoyl, n-C14:1) in the cytoplasm. Phosphatidylserine syntase (n-C14:1) (EC 2.7.8.8), encoded by HJ96_RS19350.
- H+ + phosphatidylserine (ditetradec-7-enoyl, n-C14:1) → CO2 + phosphatidylethanolamine (ditetradec-7-enoyl, n-C14:1) in the cytoplasm. Phosphatidylserine decarboxylase (n-C14:1) (EC 4.1.1.65), encoded by HJ96_RS19345.
- 1-hexadecanoyl-sn-glycerol 3-phosphate + Palmitoyl-ACP (n-C16:0ACP) → acyl carrier protein + 1,2-dihexadecanoyl-sn-glycerol 3-phosphate in the cytoplasm. 1-hexadecanoyl-sn-glycerol 3-phosphate O-acyltransferase (n-C16:0) (EC 2.3.1.51), encoded by HJ96_RS12480 or HJ96_RS22745 or HJ96_RS22750 or HJ96_RS08110 or HJ96_RS13500.
- 1-hexadec-9-enoyl-sn-glycerol 3-phosphate + cis-hexadec-9-enoyl-[acyl-carrier protein] (n-C16:1) → acyl carrier protein + 1,2-dihexadec-9-enoyl-sn-glycerol 3-phosphate in the cytoplasm. 1-hexadec-7-enoyl-sn-glycerol 3-phosphate O-acyltransferase (n-C16:1) (EC 2.3.1.51), encoded by HJ96_RS22745 or HJ96_RS12480 or HJ96_RS22750 or HJ96_RS13500 or HJ96_RS08110.
- CTP + H+ + 1,2-dihexadec-9-enoyl-sn-glycerol 3-phosphate → CDP-1,2-dihexadec-9-enoylglycerol + Diphosphate in the cytoplasm. CDP-diacylglycerol synthetase (n-C16:1) (EC 2.7.7.41), encoded by HJ96_RS09025.
- CDP-1,2-dihexadec-9-enoylglycerol + L-serine → CMP + H+ + phosphatidylserine (dihexadec-9-enoyl, n-C16:1) in the cytoplasm. Phosphatidylserine syntase (n-C16:1) (EC 2.7.8.8), encoded by HJ96_RS19350.
- H+ + phosphatidylserine (dihexadec-9-enoyl, n-C16:1) → CO2 + phosphatidylethanolamine (dihexadec-9enoyl, n-C16:1) in the cytoplasm. Phosphatidylserine decarboxylase (n-C16:1) (EC 4.1.1.65), encoded by HJ96_RS19345.
- 1-octadecanoyl-sn-glycerol 3-phosphate + Octadecanoyl-ACP (n-C18:0ACP) → acyl carrier protein + 1,2-dioctadecanoyl-sn-glycerol 3-phosphate in the cytoplasm. 1-octadecanoyl-sn-glycerol 3-phosphate O-acyltransferase (n-C18:0) (EC 2.3.1.51), encoded by HJ96_RS08110 or HJ96_RS13500 or HJ96_RS22750 or HJ96_RS22745 or HJ96_RS12480.
- 1-octadec-11-enoyl-sn-glycerol 3-phosphate + cis-octadec-11-enoyl-[acyl-carrier protein] (n-C18:1) → acyl carrier protein + 1,2-dioctadec-11-enoyl-sn-glycerol 3-phosphate in the cytoplasm. 1-octadec-7-enoyl-sn-glycerol 3-phosphate O-acyltransferase (n-C18:1) (EC 2.3.1.51), encoded by HJ96_RS12480 or HJ96_RS22745 or HJ96_RS22750 or HJ96_RS08110 or HJ96_RS13500.
- CTP + H+ + 1,2-dioctadec-11-enoyl-sn-glycerol 3-phosphate → CDP-1,2-dioctadec-11-enoylglycerol + Diphosphate in the cytoplasm. CDP-diacylglycerol synthetase (n-C18:1) (EC 2.7.7.41), encoded by HJ96_RS09025.
- CDP-1,2-dioctadec-11-enoylglycerol + L-serine → CMP + H+ + phosphatidylserine (dioctadec-11-enoyl, n-C18:1) in the cytoplasm. Phosphatidylserine syntase (n-C18:1) (EC 2.7.8.8), encoded by HJ96_RS19350.
- H+ + phosphatidylserine (dioctadec-11-enoyl, n-C18:1) → CO2 + phosphatidylethanolamine (dioctadec-11-enoyl, n-C18:1) in the cytoplasm. Phosphatidylserine decarboxylase (n-C18:1) (EC 4.1.1.65), encoded by HJ96_RS19345.
- ATP + CoA + Pimelate → AMP + Pimeloyl-CoA + Diphosphate in the cytoplasm. 6-carboxyhexanoate-CoA ligase (EC 6.2.1.14), no gene assigned.
- 1,2-Diacyl-sn-glycerol (dioctadecanoyl, n-C18:0) + ATP → ADP + H+ + 1,2-dioctadecanoyl-sn-glycerol 3-phosphate in the cytoplasm. diacylglycerol kinase (n-C18:0) (EC 2.7.1.107), no gene assigned.
- sn-Glycero-3-phosphocholine + H2O → Choline + Glycerol 3-phosphate + H+ in the cytoplasm. Glycerophosphodiester Phosphodiesterase (Glycerophosphocholine) (EC 3.1.4.2, 3.1.4.46), encoded by HJ96_RS19670 or HJ96_RS22530.
- 1-acyl-sn-glycerol 3-phosphate(2-) + H2O → laurate + Glycerol 3-phosphate + H+ in the cytoplasm. Lysophospholipase L1 (2-acylglycerophosphotidate, n-C12:0) (EC 3.1.1.5), encoded by HJ96_RS01925 or HJ96_RS02410 or HJ96_RS09140.
- 1-tetradecanoyl-sn-glycerol 3-phosphate + H2O → Glycerol 3-phosphate + H+ + tetradecanoate (n-C14:0) in the cytoplasm. Lysophospholipase L1 (2-acylglycerophosphotidate, n-C14:0) (EC 3.1.1.5), encoded by HJ96_RS09140 or HJ96_RS01925 or HJ96_RS02410.
- 1-tetradec-7-enoyl-sn-glycerol 3-phosphate + H2O → Glycerol 3-phosphate + H+ + tetradecenoate (n-C14:1) in the cytoplasm. Lysophospholipase L1 (2-acylglycerophosphotidate, n-C14:1) (EC 3.1.1.5), encoded by HJ96_RS02410 or HJ96_RS01925 or HJ96_RS09140.
- 1-hexadecanoyl-sn-glycerol 3-phosphate + H2O → Glycerol 3-phosphate + H+ + Hexadecanoate (n-C16:0) in the cytoplasm. Lysophospholipase L1 (2-acylglycerophosphotidate, n-C16:0) (EC 3.1.1.5), encoded by HJ96_RS09140 or HJ96_RS02410 or HJ96_RS01925.
- 1-hexadec-9-enoyl-sn-glycerol 3-phosphate + H2O → Glycerol 3-phosphate + H+ + Hexadecenoate (n-C16:1) in the cytoplasm. Lysophospholipase L1 (2-acylglycerophosphotidate, n-C16:1) (EC 3.1.1.5), encoded by HJ96_RS09140 or HJ96_RS01925 or HJ96_RS02410.
- 1-octadecanoyl-sn-glycerol 3-phosphate + H2O → Glycerol 3-phosphate + H+ + octadecanoate (n-C18:0) in the cytoplasm. Lysophospholipase L1 (2-acylglycerophosphotidate, n-C18:0) (EC 3.1.1.5), encoded by HJ96_RS09140 or HJ96_RS02410 or HJ96_RS01925.
- 1-octadec-11-enoyl-sn-glycerol 3-phosphate + H2O → Glycerol 3-phosphate + H+ + octadecenoate (n-C18:1) in the cytoplasm. Lysophospholipase L1 (2-acylglycerophosphotidate, n-C18:1) (EC 3.1.1.5), encoded by HJ96_RS01925 or HJ96_RS02410 or HJ96_RS09140.
- 1-Acyl-sn-glycero-3-phosphoethanolamine (n-C12:0) + H2O → laurate + sn-Glycero-3-phosphoethanolamine + H+ in the cytoplasm. Lysophospholipase L1 (2-acylglycerophosphoethanolamine, n-C12:0) (EC 3.1.1.5), encoded by HJ96_RS02410 or HJ96_RS01925 or HJ96_RS09140.
- sn-Glycero-3-phosphoethanolamine + H2O → Ethanolamine + Glycerol 3-phosphate + H+ in the cytoplasm. Glycerophosphodiester phosphodiesterase (Glycerophosphoethanolamine) (EC 3.1.4.46), encoded by HJ96_RS19670 or HJ96_RS22530.
- 1-Acyl-sn-glycero-3-phosphoethanolamine (n-C14:0) + H2O → sn-Glycero-3-phosphoethanolamine + H+ + tetradecanoate (n-C14:0) in the cytoplasm. Lysophospholipase L1 (2-acylglycerophosphoethanolamine, n-C14:0) (EC 3.1.1.5), encoded by HJ96_RS09140 or HJ96_RS02410 or HJ96_RS01925.
- 1-Acyl-sn-glycero-3-phosphoethanolamine (n-C14:1) + H2O → sn-Glycero-3-phosphoethanolamine + H+ + tetradecenoate (n-C14:1) in the cytoplasm. Lysophospholipase L1 (2-acylglycerophosphoethanolamine, n-C14:1) (EC 3.1.1.5), encoded by HJ96_RS01925 or HJ96_RS02410 or HJ96_RS09140.
- 1-Acyl-sn-glycero-3-phosphoethanolamine (n-C16:0) + H2O → sn-Glycero-3-phosphoethanolamine + H+ + Hexadecanoate (n-C16:0) in the cytoplasm. Lysophospholipase L1 (2-acylglycerophosphoethanolamine, n-C16:0) (EC 3.1.1.5), encoded by HJ96_RS09140 or HJ96_RS02410 or HJ96_RS01925.
- 1-Acyl-sn-glycero-3-phosphoethanolamine (n-C16:1) + H2O → sn-Glycero-3-phosphoethanolamine + H+ + Hexadecenoate (n-C16:1) in the cytoplasm. Lysophospholipase L1 (2-acylglycerophosphoethanolamine, n-C16:1) (EC 3.1.1.5), encoded by HJ96_RS02410 or HJ96_RS01925 or HJ96_RS09140.
- 1-Acyl-sn-glycero-3-phosphoethanolamine (n-C18:0) + H2O → sn-Glycero-3-phosphoethanolamine + H+ + octadecanoate (n-C18:0) in the cytoplasm. Lysophospholipase L1 (2-acylglycerophosphoethanolamine, n-C18:0) (EC 3.1.1.5), encoded by HJ96_RS09140 or HJ96_RS02410 or HJ96_RS01925.
- 1-Acyl-sn-glycero-3-phosphoethanolamine (n-C18:1) + H2O → sn-Glycero-3-phosphoethanolamine + H+ + octadecenoate (n-C18:1) in the cytoplasm. Lysophospholipase L1 (2-acylglycerophosphoethanolamine, n-C18:1) (EC 3.1.1.5), encoded by HJ96_RS09140 or HJ96_RS02410 or HJ96_RS01925.
- 1-Acyl-sn-glycero-3-phosphoglycerol (n-C12:0) + H2O → laurate + Glycerophosphoglycerol + H+ in the cytoplasm. Lysophospholipase L1 (2-acylglycerophosphoglycerol, n-C12:0) (EC 3.1.1.5), encoded by HJ96_RS02410 or HJ96_RS01925 or HJ96_RS09140.
- Glycerophosphoglycerol + H2O → Glycerol 3-phosphate + Glycerol + H+ in the cytoplasm. Glycerophosphodiester phosphodiesterase (Glycerophosphoglycerol) (EC 3.1.4.46), encoded by HJ96_RS22530 or HJ96_RS19670.
- 1-Acyl-sn-glycero-3-phosphoglycerol (n-C14:0) + H2O → Glycerophosphoglycerol + H+ + tetradecanoate (n-C14:0) in the cytoplasm. Lysophospholipase L1 (2-acylglycerophosphoglycerol, n-C14:0) (EC 3.1.1.5), encoded by HJ96_RS09140 or HJ96_RS01925 or HJ96_RS02410.
- 1-Acyl-sn-glycero-3-phosphoglycerol (n-C14:1) + H2O → Glycerophosphoglycerol + H+ + tetradecenoate (n-C14:1) in the cytoplasm. Lysophospholipase L1 (2-acylglycerophosphoglycerol, n-C14:1) (EC 3.1.1.5), encoded by HJ96_RS02410 or HJ96_RS01925 or HJ96_RS09140.
- 1-Acyl-sn-glycero-3-phosphoglycerol (n-C16:0) + H2O → Glycerophosphoglycerol + H+ + Hexadecanoate (n-C16:0) in the cytoplasm. Lysophospholipase L1 (2-acylglycerophosphoglycerol, n-C16:0) (EC 3.1.1.5), encoded by HJ96_RS01925 or HJ96_RS02410 or HJ96_RS09140.
- 1-Acyl-sn-glycero-3-phosphoglycerol (n-C16:1) + H2O → Glycerophosphoglycerol + H+ + Hexadecenoate (n-C16:1) in the cytoplasm. Lysophospholipase L1 (2-acylglycerophosphoglycerol, n-C16:1) (EC 3.1.1.5), encoded by HJ96_RS01925 or HJ96_RS02410 or HJ96_RS09140.
- 1-Acyl-sn-glycero-3-phosphoglycerol (n-C18:0) + H2O → Glycerophosphoglycerol + H+ + octadecanoate (n-C18:0) in the cytoplasm. Lysophospholipase L1 (2-acylglycerophosphoglycerol, n-C18:0) (EC 3.1.1.5), encoded by HJ96_RS09140 or HJ96_RS02410 or HJ96_RS01925.
- 1-Acyl-sn-glycero-3-phosphoglycerol (n-C18:1) + H2O → Glycerophosphoglycerol + H+ + octadecenoate (n-C18:1) in the cytoplasm. Lysophospholipase L1 (2-acylglycerophosphoglycerol, n-C18:1) (EC 3.1.1.5), encoded by HJ96_RS01925 or HJ96_RS02410 or HJ96_RS09140.
- 2-dodecanoyl-sn-glycerol 3-phosphate + H2O → laurate + Glycerol 3-phosphate + 2 H+ in the cytoplasm. Lysophospholipase L2 (2-acylglycerophosphotidate, n-C12:0) (EC 3.1.1.5), encoded by HJ96_RS09140 or HJ96_RS01925 or HJ96_RS02410.
- 2-tetradecanoyl-sn-glycerol 3-phosphate + H2O → Glycerol 3-phosphate + 2 H+ + tetradecanoate (n-C14:0) in the cytoplasm. Lysophospholipase L2 (2-acylglycerophosphotidate, n-C14:0) (EC 3.1.1.5), encoded by HJ96_RS02410 or HJ96_RS01925 or HJ96_RS09140.
- 2-tetradec-7-enoyl-sn-glycerol 3-phosphate + H2O → Glycerol 3-phosphate + 2 H+ + tetradecenoate (n-C14:1) in the cytoplasm. Lysophospholipase L2 (2-acylglycerophosphotidate, n-C14:1) (EC 3.1.1.5), encoded by HJ96_RS09140 or HJ96_RS02410 or HJ96_RS01925.
- 2-hexadecanoyl-sn-glycerol 3-phosphate + H2O → Glycerol 3-phosphate + 2 H+ + Hexadecanoate (n-C16:0) in the cytoplasm. Lysophospholipase L2 (2-acylglycerophosphotidate, n-C16:0) (EC 3.1.1.5), encoded by HJ96_RS09140 or HJ96_RS02410 or HJ96_RS01925.
- 2-hexadec-9-enoyl-sn-glycerol 3-phosphate + H2O → Glycerol 3-phosphate + 2 H+ + Hexadecenoate (n-C16:1) in the cytoplasm. Lysophospholipase L2 (2-acylglycerophosphotidate, n-C16:1) (EC 3.1.1.5), encoded by HJ96_RS09140 or HJ96_RS02410 or HJ96_RS01925.
- 2-octadecanoyl-sn-glycerol 3-phosphate + H2O → Glycerol 3-phosphate + 2 H+ + octadecanoate (n-C18:0) in the cytoplasm. Lysophospholipase L2 (2-acylglycerophosphotidate, n-C18:0) (EC 3.1.1.5), encoded by HJ96_RS09140 or HJ96_RS01925 or HJ96_RS02410.
- 2-octadec-11-enoyl-sn-glycerol 3-phosphate + H2O → Glycerol 3-phosphate + 2 H+ + octadecenoate (n-C18:1) in the cytoplasm. Lysophospholipase L2 (2-acylglycerophosphotidate, n-C18:1) (EC 3.1.1.5), encoded by HJ96_RS01925 or HJ96_RS02410 or HJ96_RS09140.
- 2-Acyl-sn-glycero-3-phosphoethanolamine (n-C12:0) + H2O → laurate + sn-Glycero-3-phosphoethanolamine + H+ in the cytoplasm. Lysophospholipase L2 (2-acylglycerophosphoethanolamine, n-C12:0) (EC 3.1.1.5), encoded by HJ96_RS09140 or HJ96_RS01925 or HJ96_RS02410.
- 2-Acyl-sn-glycero-3-phosphoethanolamine (n-C14:0) + H2O → sn-Glycero-3-phosphoethanolamine + H+ + tetradecanoate (n-C14:0) in the cytoplasm. Lysophospholipase L2 (2-acylglycerophosphoethanolamine, n-C14:0) (EC 3.1.1.5), encoded by HJ96_RS02410 or HJ96_RS01925 or HJ96_RS09140.
- 2-Acyl-sn-glycero-3-phosphoethanolamine (n-C14:1) + H2O → sn-Glycero-3-phosphoethanolamine + H+ + tetradecenoate (n-C14:1) in the cytoplasm. Lysophospholipase L2 (2-acylglycerophosphoethanolamine, n-C14:1) (EC 3.1.1.5), encoded by HJ96_RS09140 or HJ96_RS02410 or HJ96_RS01925.
- 2-Acyl-sn-glycero-3-phosphoethanolamine (n-C16:0) + H2O → sn-Glycero-3-phosphoethanolamine + H+ + Hexadecanoate (n-C16:0) in the cytoplasm. Lysophospholipase L2 (2-acylglycerophosphoethanolamine, n-C16:0) (EC 3.1.1.5), encoded by HJ96_RS09140 or HJ96_RS01925 or HJ96_RS02410.
- 2-Acyl-sn-glycero-3-phosphoethanolamine (n-C16:1) + H2O → sn-Glycero-3-phosphoethanolamine + H+ + Hexadecenoate (n-C16:1) in the cytoplasm. Lysophospholipase L2 (2-acylglycerophosphoethanolamine, n-C16:1) (EC 3.1.1.5), encoded by HJ96_RS09140 or HJ96_RS01925 or HJ96_RS02410.
- 2-Acyl-sn-glycero-3-phosphoethanolamine (n-C18:0) + H2O → sn-Glycero-3-phosphoethanolamine + H+ + octadecanoate (n-C18:0) in the cytoplasm. Lysophospholipase L2 (2-acylglycerophosphoethanolamine, n-C18:0) (EC 3.1.1.5), encoded by HJ96_RS09140 or HJ96_RS02410 or HJ96_RS01925.
- 2-Acyl-sn-glycero-3-phosphoethanolamine (n-C18:1) + H2O → sn-Glycero-3-phosphoethanolamine + H+ + octadecenoate (n-C18:1) in the cytoplasm. Lysophospholipase L2 (2-acylglycerophosphoethanolamine, n-C18:1) (EC 3.1.1.5), encoded by HJ96_RS01925 or HJ96_RS02410 or HJ96_RS09140.
- 2-Acyl-sn-glycero-3-phosphoglycerol (n-C12:0) + H2O → laurate + Glycerophosphoglycerol + H+ in the cytoplasm. Lysophospholipase L2 (2-acylglycerophosphoglycerol, n-C12:0) (EC 3.1.1.5), encoded by HJ96_RS09140 or HJ96_RS02410 or HJ96_RS01925.
- 2-Acyl-sn-glycero-3-phosphoglycerol (n-C14:0) + H2O → Glycerophosphoglycerol + H+ + tetradecanoate (n-C14:0) in the cytoplasm. Lysophospholipase L2 (2-acylglycerophosphoglycerol, n-C14:0) (EC 3.1.1.5), encoded by HJ96_RS01925 or HJ96_RS02410 or HJ96_RS09140.
- 2-Acyl-sn-glycero-3-phosphoglycerol (n-C14:1) + H2O → Glycerophosphoglycerol + H+ + tetradecenoate (n-C14:1) in the cytoplasm. Lysophospholipase L2 (2-acylglycerophosphoglycerol, n-C14:1) (EC 3.1.1.5), encoded by HJ96_RS09140 or HJ96_RS01925 or HJ96_RS02410.
- 2-Acyl-sn-glycero-3-phosphoglycerol (n-C16:0) + H2O → Glycerophosphoglycerol + H+ + Hexadecanoate (n-C16:0) in the cytoplasm. Lysophospholipase L2 (2-acylglycerophosphoglycerol, n-C16:0) (EC 3.1.1.5), encoded by HJ96_RS09140 or HJ96_RS02410 or HJ96_RS01925.
- 2-Acyl-sn-glycero-3-phosphoglycerol (n-C16:1) + H2O → Glycerophosphoglycerol + H+ + Hexadecenoate (n-C16:1) in the cytoplasm. Lysophospholipase L2 (2-acylglycerophosphoglycerol, n-C16:1) (EC 3.1.1.5), encoded by HJ96_RS01925 or HJ96_RS02410 or HJ96_RS09140.
- 2-Acyl-sn-glycero-3-phosphoglycerol (n-C18:0) + H2O → Glycerophosphoglycerol + H+ + octadecanoate (n-C18:0) in the cytoplasm. Lysophospholipase L2 (2-acylglycerophosphoglycerol, n-C18:0) (EC 3.1.1.5), encoded by HJ96_RS01925 or HJ96_RS02410 or HJ96_RS09140.
- 2-Acyl-sn-glycero-3-phosphoglycerol (n-C18:1) + H2O → Glycerophosphoglycerol + H+ + octadecenoate (n-C18:1) in the cytoplasm. Lysophospholipase L2 (2-acylglycerophosphoglycerol, n-C18:1) (EC 3.1.1.5), encoded by HJ96_RS09140 or HJ96_RS02410 or HJ96_RS01925.